lane122s000520_bin.1.p (franciscozorrilla/soil_auxo): Oxidative Phosphorylation
Organism: an organism or community that the file does not name
20 reactions and 27 genes.
The model file names no subsystems; reactions are grouped by the subsystem or pathway that their identifiers have in BiGG, VMH, KEGG or MetaCyc, so a group may be only a fragment of its pathway.

1. ATP synthase (four protons for one ATP) (periplasm), EC 3.6.3.14
   ADP [cytosol] + 4 H+ [periplasm] + Phosphate [cytosol] <-> ATP [cytosol] + H2O [cytosol] + 3 H+ [cytosol]
   Genes: NODE_24_length_73128_cov_31_136945_60 or (NODE_24_length_73128_cov_31_136945_59 and NODE_24_length_73128_cov_31_136945_60)

2. Cytochrome oxidase bo3 (ubiquinol-8: 4 protons) (periplasm)
   4 H+ [cytosol] + 0.5 O2 [cytosol] + Ubiquinol-8 [cytosol] -> H2O [cytosol] + 4 H+ [periplasm] + Ubiquinone-8 [cytosol]
   Genes: (NODE_5_length_188628_cov_32_334965_18 and NODE_5_length_188628_cov_32_334965_19 and NODE_5_length_188628_cov_32_334965_20) or (NODE_5_length_188628_cov_32_334965_17 and NODE_5_length_188628_cov_32_334965_18 and NODE_5_length_188628_cov_32_334965_19 and NODE_5_length_188628_cov_32_334965_20)

3. Glycerol-3-phosphate dehydrogenase (ubiquinone-8)
   Glycerol 3-phosphate + Ubiquinone-8 -> Dihydroxyacetone phosphate + Ubiquinol-8  (cytosol)
   Genes: NODE_8_length_149207_cov_28_967458_114

4. Glucose dehydrogenase (ubiquinone-8 as acceptor) (periplasm)
   D-Glucose [periplasm] + H2O [periplasm] + Ubiquinone-8 [cytosol] -> D-Gluconate [periplasm] + H+ [periplasm] + Ubiquinol-8 [cytosol]
   Genes: NODE_14_length_111678_cov_27_842421_110 or NODE_37_length_50166_cov_39_531155_7

5. D-lactate dehydrogenase
   D-Lactate + Ubiquinone-8 -> Pyruvate + Ubiquinol-8  (cytosol)
   Genes: NODE_56_length_27632_cov_11_543350_26

6. L-Lactate dehydrogenase (ubiquinone), EC 1.1.2.3
   L-Lactate + Ubiquinone-8 -> Pyruvate + Ubiquinol-8  (cytosol)
   Genes: NODE_8_length_149207_cov_28_967458_58

7. NAD transhydrogenase, EC 1.6.1.1, 1.6.1.2, 1.6.1.3
   Nicotinamide adenine dinucleotide + Nicotinamide adenine dinucleotide phosphate - reduced -> Nicotinamide adenine dinucleotide - reduced + Nicotinamide adenine dinucleotide phosphate  (cytosol)
   Genes: NODE_6_length_164025_cov_32_611035_76 and NODE_6_length_164025_cov_32_611035_78

8. Nitrite Reductase (NADH), EC 1.7.1.15, 1.7.1.4
   5 H+ + 3 Nicotinamide adenine dinucleotide - reduced + Nitrite -> 2 H2O + 3 Nicotinamide adenine dinucleotide + Ammonium  (cytosol)
   Genes: NODE_8_length_149207_cov_28_967458_66 and NODE_8_length_149207_cov_28_967458_67

9. Polyphosphate kinase
   ATP + Phosphate -> ADP + Diphosphate  (cytosol)
   Genes: NODE_11_length_134574_cov_25_694811_55

10. Polyphosphate kinase
   ATP + Diphosphate -> ADP + Inorganic triphosphate  (cytosol)
   Genes: NODE_11_length_134574_cov_25_694811_55 or NODE_32_length_56256_cov_30_875914_11

11. Quinol monooxygenase (Ubiquinol-8)
   2 O2 + Ubiquinol-8 -> 2 H+ + 2 Superoxide anion + Ubiquinone-8  (cytosol)

12. Succinate dehydrogenase (irreversible)
   Ubiquinone-8 + Succinate -> Fumarate + Ubiquinol-8  (cytosol)
   Genes: NODE_24_length_73128_cov_31_136945_33

13. NAD(P) transhydrogenase (periplasm), EC 1.6.1.1
   2 H+ [periplasm] + Nicotinamide adenine dinucleotide - reduced [cytosol] + Nicotinamide adenine dinucleotide phosphate [cytosol] -> 2 H+ [cytosol] + Nicotinamide adenine dinucleotide [cytosol] + Nicotinamide adenine dinucleotide phosphate - reduced [cytosol]
   Genes: NODE_6_length_164025_cov_32_611035_76 and NODE_6_length_164025_cov_32_611035_78

14. Thioredoxin reductase (NADPH), EC 1.6.4.5, 1.8.1.9
   H+ + Nicotinamide adenine dinucleotide phosphate - reduced + Oxidized thioredoxin -> Nicotinamide adenine dinucleotide phosphate + Reduced thioredoxin  (cytosol)
   Genes: NODE_11_length_134574_cov_25_694811_89 or NODE_13_length_129471_cov_36_369785_43 or NODE_20_length_86360_cov_25_981537_3 or NODE_2_length_252337_cov_38_552993_129 or (NODE_15_length_107635_cov_22_937606_62 and NODE_20_length_86360_cov_25_981537_3)

15. Crotonobetainyl-CoA: carnitine CoA transferase, EC 2.8.3.21
   L-Carnitine + Crotonobetainyl-CoA <-> L-Carnitinyl-CoA + Crotonobetaine  (cytosol)
   Genes: NODE_15_length_107635_cov_22_937606_91

16. Carnityl-CoA dehydratse, EC 4.2.1.149
   L-Carnitinyl-CoA <-> Crotonobetainyl-CoA + H2O  (cytosol)
   Genes: NODE_5_length_188628_cov_32_334965_123

17. Cytochrome oxidase bd (menaquinol-8: 2 protons) (periplasm)
   2 H+ [cytosol] + Menaquinol 8 [cytosol] + 0.5 O2 [cytosol] -> H2O [cytosol] + 2 H+ [periplasm] + Menaquinone 8 [cytosol]
   Genes: NODE_1_length_260173_cov_40_633651_200

18. L-Lactate dehydrogenase (menaquinone), EC 1.1.2.3
   L-Lactate + Menaquinone 8 -> Menaquinol 8 + Pyruvate  (cytosol)
   Genes: NODE_8_length_149207_cov_28_967458_58

19. NADH dehydrogenase (menaquinone-8 & 0 protons)
   H+ + Menaquinone 8 + Nicotinamide adenine dinucleotide - reduced -> Menaquinol 8 + Nicotinamide adenine dinucleotide  (cytosol)
   Genes: NODE_17_length_102421_cov_15_625879_6

20. NADPH Quinone Reductase (Menaquinone-8)
   H+ + Menaquinone 8 + Nicotinamide adenine dinucleotide phosphate - reduced -> Menaquinol 8 + Nicotinamide adenine dinucleotide phosphate  (cytosol)
   Genes: NODE_17_length_102421_cov_15_625879_6

Genes: NODE_24_length_73128_cov_31_136945_60, NODE_24_length_73128_cov_31_136945_59, NODE_15_length_107635_cov_22_937606_91, NODE_5_length_188628_cov_32_334965_123, NODE_1_length_260173_cov_40_633651_200, NODE_5_length_188628_cov_32_334965_18, NODE_5_length_188628_cov_32_334965_19, NODE_5_length_188628_cov_32_334965_20, NODE_5_length_188628_cov_32_334965_17, NODE_8_length_149207_cov_28_967458_114, NODE_14_length_111678_cov_27_842421_110, NODE_37_length_50166_cov_39_531155_7, NODE_56_length_27632_cov_11_543350_26, NODE_8_length_149207_cov_28_967458_58, NODE_17_length_102421_cov_15_625879_6, NODE_6_length_164025_cov_32_611035_76, NODE_6_length_164025_cov_32_611035_78, NODE_8_length_149207_cov_28_967458_66, NODE_8_length_149207_cov_28_967458_67, NODE_11_length_134574_cov_25_694811_55, NODE_32_length_56256_cov_30_875914_11, NODE_24_length_73128_cov_31_136945_33, NODE_11_length_134574_cov_25_694811_89, NODE_13_length_129471_cov_36_369785_43, NODE_20_length_86360_cov_25_981537_3, NODE_2_length_252337_cov_38_552993_129, NODE_15_length_107635_cov_22_937606_62